heme b biosynthesis II (oxygen-independent) in Nostoc punctiforme
Subsystem of Nostoc-punctiforme (paromita98/RECONSTRUCTION-OF-GENOME-SCALE-METABOLIC-MODEL), a genome-scale metabolic model of Nostoc punctiforme. It holds 3 reactions and 2 genes.

1. Uroporphyrinogen-III carboxy-lyase, EC 4.1.1.37
   4 H+ + UroporphyrinogenIII => 4 CO2 + CoproporphyrinogenIII  (cytosol)
   Genes: NC_010628_1_3167467_3166457

2. coproporphyrinogen-III:S-adenosyl-L-methionine oxidoreductase(decarboxylating), EC 1.3.98.3
   2 S-Adenosyl-L-methionine + CoproporphyrinogenIII => 2 CO2 + 2 L-Methionine + ProtoporphyrinogenIX + 2 5'-Deoxyadenosine  (cytosol)
   Genes: NC_010628_1_5698732_5697767

3. Uroporphyrinogen I carboxy-lyase, EC 4.1.1.37
   4 H+ + UroporphyrinogenI => 4 CO2 + CoproporphyrinogenI  (cytosol)
   Genes: NC_010628_1_3167467_3166457

Genes: NC_010628_1_3167467_3166457, NC_010628_1_5698732_5697767